Staphylococcus_aureus_subsp._aureus_COL_SEED_model (yw595/SEED): Glycolysis and Gluconeogenesis
Organism: Staphylococcus aureus subsp. aureus COL
6 reactions and 7 genes.

reaction | equation | compartment | EC | gene rule | PMID
rxn00459: 2-Phospho-D-glycerate hydro-lyase | 2-Phospho-D-glycerate ⇌ H2O + Phosphoenolpyruvate | cytosol | 4.2.1.11 | peg.331 | -
rxn00549: D-Fructose-1,6-bisphosphate 1-phosphohydrolase | H2O + D-fructose-1,6-bisphosphate → Phosphate + H+ + D-fructose-6-phosphate | cytosol | 3.1.3.11 | peg.2575 | -
rxn01106: 2-Phospho-D-glycerate 2,3-phosphomutase | 2-Phospho-D-glycerate ⇌ 3-Phosphoglycerate | cytosol | 5.4.2.4 | (peg.2472) or (peg.330) | -
rxn01100: ATP:3-phospho-D-glycerate 1-phosphotransferase | ATP + H+ + 3-Phosphoglycerate ⇌ ADP + 1,3-Bisphospho-D-glycerate | cytosol | 2.7.2.3 | peg.328 | -
rxn00781: D-Glyceraldehyde-3-phosphate:NAD+ oxidoreductase(phosphorylating) | NAD + Phosphate + Glyceraldehyde3-phosphate ⇌ NADH + 1,3-Bisphospho-D-glycerate | cytosol | 1.2.1.13 | peg.327 | -
rxn00782: D-Glyceraldehyde-3-phosphate:NADP+ oxidoreductase(phosphorylating) | NADPH + 1,3-Bisphospho-D-glycerate → NADP + Phosphate + Glyceraldehyde3-phosphate | cytosol | 1.2.1.12 | peg.404 | -

Genes: peg.327, peg.331, peg.2575, peg.2472, peg.330, peg.404, peg.328